A KEGG organism pathway
Organism: Clostridium botulinum A2 (Prokaryotes > Bacteria > Clostridia > Clostridium)
Projected from a reference pathway through KEGG orthologs, so not all of it need apply to this organism.

Reaction sequence 1 (genes listed for only part of it):
1) D-Fructose 6-phosphate <=> D-Mannose 6-phosphate. D-Mannose 6-phosphate <=> D-Fructose 6-phosphate (R00772, EC 5.3.1.8). Catalysed by mannose-6-phosphate isomerase: manA (CLM_0483).
2) D-Mannose 6-phosphate <=> D-Mannose 1-phosphate. Reaction R01818. No gene is listed for this step.
3) D-Mannose 1-phosphate => GDP-mannose. GTP + D-Mannose 1-phosphate <=> Diphosphate + GDP-mannose (R00885, EC 2.7.7.13). Catalysed by mannose-1-phosphate guanylyltransferase: CLM_0145.

Further reactions:
* D-Fructose 6-phosphate => D-Fructose 1,6-bisphosphate. ATP + D-Fructose 6-phosphate <=> ADP + D-Fructose 1,6-bisphosphate (R00756, EC 2.7.1.11). Catalysed by 6-phosphofructokinase 1: pfkA (CLM_3835).
* D-Fructose 1,6-bisphosphate => D-Fructose 6-phosphate. D-Fructose 1,6-bisphosphate + H2O <=> D-Fructose 6-phosphate + Orthophosphate (R00762, EC 3.1.3.11). Catalysed by fructose-1,6-bisphosphatase II: glpX (CLM_2979); fructose-1,6-bisphosphatase III: CLM_0607.
* D-Fructose 1,6-bisphosphate <=> D-Glyceraldehyde 3-phosphate. D-Fructose 1,6-bisphosphate <=> Glycerone phosphate + D-Glyceraldehyde 3-phosphate (R01068, EC 4.1.2.13). Catalysed by fructose-bisphosphate aldolase, class II: fba (CLM_0242).
* D-Glyceraldehyde 3-phosphate <=> Glycerone phosphate (R01015, EC 5.3.1.1). Catalysed by triosephosphate isomerase (TIM): tpiA (CLM_0278).
* D-Fructose 1-phosphate <=> Glycerone phosphate + D-Glyceraldehyde (R02568, EC 4.1.2.13). Catalysed by fructose-bisphosphate aldolase, class II: fba.
* D-Glyceraldehyde => D-Glyceraldehyde 3-phosphate. ATP + D-Glyceraldehyde <=> ADP + D-Glyceraldehyde 3-phosphate (R01059, EC 2.7.1.28). Catalysed by triose/dihydroxyacetone kinase / FAD-AMP lyase (cyclizing): dhaKL (CLM_1131).
* D-Fructose 1-phosphate => D-Fructose 1,6-bisphosphate. ATP + D-Fructose 1-phosphate <=> ADP + D-Fructose 1,6-bisphosphate (R13203, EC 2.7.1.56). Catalysed by 1-phosphofructokinase: pfkB (CLM_1923).
* D-Mannose => D-Mannose 6-phosphate. Protein N(pi)-phospho-L-histidine + D-Mannose <=> Protein histidine + D-Mannose 6-phosphate (R02630, EC 2.7.1.191). Catalysed by mannose PTS system EIIC component: CLM_3215; mannose PTS system EIID component: CLM_3216.
* D-Sorbitol <=> D-Fructose. D-Sorbitol + NAD+ <=> D-Fructose + NADH + H+ (R00875, EC 1.1.1.14). Catalysed by L-iditol 2-dehydrogenase: CLM_3884.
* D-Sorbitol => Sorbitol 6-phosphate. Protein N(pi)-phospho-L-histidine + D-Sorbitol <=> Protein histidine + Sorbitol 6-phosphate (R05820, EC 2.7.1.198). Catalysed by glucitol/sorbitol PTS system EIIA component: CLM_3880; glucitol/sorbitol PTS system EIIB component: CLM_3881; glucitol/sorbitol PTS system EIIC component: CLM_3882.
* Sorbitol 6-phosphate <=> D-Fructose 6-phosphate. Sorbitol 6-phosphate + NAD+ <=> D-Fructose 6-phosphate + NADH + H+ (R07133, EC 1.1.1.140). Catalysed by sorbitol-6-phosphate 2-dehydrogenase: srlD (CLM_3879).
* L-Fuculose 1-phosphate => (S)-Lactaldehyde + Glycerone phosphate. L-Fuculose 1-phosphate <=> Glycerone phosphate + (S)-Lactaldehyde (R02262, EC 4.1.2.17). Catalysed by L-fuculose-phosphate aldolase: CLM_1429.
* D-Allose 6-phosphate <=> D-Allulose 6-phosphate (R09030, EC 5.3.1.6). Catalysed by ribose 5-phosphate isomerase B: rpiB (CLM_0187).

This pathway is Fructose and mannose metabolism - Clostridium botulinum A2.
KEGG pathway cby00051
Class: Metabolism > Carbohydrate metabolism
